Citric acid cycle in Enterococcus faecalis RM3817
Subsystem of AGORA2 Enterococcus faecalis RM3817, a genome-scale metabolic model of Enterococcus faecalis RM3817, version 2.01. It holds 7 reactions and 6 genes.

- Citrate <=> cis-Aconitate + H2O in the cytosol. aconitase (half-reaction A, Citrate hydro-lyase) (EC 4.2.1.3), no gene assigned.
- cis-Aconitate + H2O <=> Isocitrate in the cytosol. aconitase (half-reaction B, Isocitrate hydro-lyase) (EC 4.2.1.3), no gene assigned.
- Isocitrate + NADP+ <=> 2-Oxoglutarate + CO2 + NADPH in the cytosol. isocitrate dehydrogenase (NADP) (EC 1.1.1.42), no gene assigned.
- Citrate => Acetate + Oxaloacetate in the cytosol. Citrate Lyase (EC 4.1.3.6), encoded by UO7_RS16730 or UO7_RS16725 or UO7_RS16735.
- L-malate + NAD+ <=> H+ + NADH + Oxaloacetate in the cytosol. Malate Dehydrogenase (EC 1.1.1.299, 1.1.1.37), encoded by 1158674.3.2802_38.peg or 1158674.3.302_38.peg.
- Fumarate + Ubiquinol-8 => Ubiquinone-8 + Succinate in the cytosol. fumarate reductase (EC 1.3.99.1), no gene assigned.
- FAD + Succinate <=> FADH2 + Fumarate in the cytosol. succinate dehydrogenase (EC 1.3.5.2), encoded by UO7_RS12890.